Glutathione metabolism - Helicobacter pylori 2017
KEGG pathway hpq00480
Organism: Helicobacter pylori 2017 (Prokaryotes > Bacteria > Campylobacterota > Helicobacter)
The steps and any description are KEGG's general ones. This genome's genes are matched to them by orthology.
Only part of this genome's gene assignments is listed here.
Class: Metabolism > Metabolism of other amino acids

## Reactions
* Glutathione => Cys-Gly + L-Glutamate. Glutathione + H2O <=> Cys-Gly + L-Glutamate (R00494, EC 3.4.19.13). Catalysed by gamma-glutamyltranspeptidase / glutathione hydrolase: ggt (hp2017_1071).
* Cys-Gly => Glycine + L-Cysteine. Cys-Gly + H2O <=> L-Cysteine + Glycine (R00899, EC 3.4.11.1). Catalysed by leucyl aminopeptidase: pepA (hp2017_0557).
* Glutathione + L-Amino acid => (5-L-Glutamyl)-L-amino acid + Cys-Gly. Glutathione + L-Amino acid <=> Cys-Gly + (5-L-Glutamyl)-L-amino acid (R01262, EC 2.3.2.2). Catalysed by gamma-glutamyltranspeptidase / glutathione hydrolase: ggt.
* R-S-Glutathione => R-S-Cysteinylglycine + L-Glutamate. R-S-Glutathione + H2O <=> R-S-Cysteinylglycine + L-Glutamate (R03916, EC 2.3.2.2). Catalysed by gamma-glutamyltranspeptidase / glutathione hydrolase: ggt.
* R-S-Cysteinylglycine => S-Substituted L-cysteine + Glycine. R-S-Cysteinylglycine + H2O <=> S-Substituted L-cysteine + Glycine (R04951, EC 3.4.11.1). Catalysed by leucyl aminopeptidase: pepA.
* NADP+ => NADPH. Isocitrate + NADP+ <=> 2-Oxoglutarate + CO2 + NADPH + H+ (R00267, EC 1.1.1.42). Catalysed by isocitrate dehydrogenase: icd (hp2017_0028).
* NADP+ => NADPH. beta-D-Glucose 6-phosphate + NADP+ <=> D-Glucono-1,5-lactone 6-phosphate + NADPH + H+ (R02736, EC 1.1.1.363, 1.1.1.49). Catalysed by glucose-6-phosphate 1-dehydrogenase: hp2017_1052.
* Putrescine => Spermidine. S-Adenosylmethioninamine + Putrescine <=> 5'-Methylthioadenosine + Spermidine (R01920, EC 2.5.1.16). Catalysed by spermidine synthase: speE (hp2017_0815).
* Cadaverine => Aminopropylcadaverine. S-Adenosylmethioninamine + Cadaverine <=> 5'-Methylthioadenosine + Aminopropylcadaverine (R08359, EC 2.5.1.16). Catalysed by spermidine synthase: speE.
